One subsystem of AGORA2 Salmonella enterica subsp enterica serovar Enteritidis str 648901 6 18, a genome-scale metabolic model of Salmonella enterica subsp enterica serovar Enteritidis str 648901 6 18, version 2.01: 9 reactions and 14 genes.

reaction | equation | compartment | EC | gene rule | PMID
2-Dehydro-3-deoxy-L-arabinonate hydro-lyase | 2-Dehydro-3-deoxy-L-pentonate -> 2,5-Dioxopentanoate + H2O | cytosol | 4.2.1.43 | WP_000048160.1 or SEEE1616_RS43325 | -
L-ascorbate 6-phosphate lactonase | L-ascorbate-6-phosphate + H2O -> 3-keto-L-gulonate-6-phosphate + H+ | cytosol | 3.1.1.- | SEEE1616_RS45505 | -
galactarate dehydratase | D-Galactarate -> 5-Dehydro-4-deoxy-D-glucarate + H2O | cytosol | 4.2.1.42 | (SEEE1616_RS35740 or WP_000739136.1) or (SEEE1616_RS34555 or SEEE1616_RS43230 or WP_000822143.1) | -
5-Dehydro-4-deoxy-D-glucarate hydro-lyase (decarboxylating), irreversible | 5-Dehydro-4-deoxy-D-glucarate + H+ -> 2,5-Dioxopentanoate + CO2 + H2O | cytosol | - | WP_000565913.1 | -
5-dehydro-4-deoxyglucarate aldolase | 5-Dehydro-4-deoxy-D-glucarate -> 2-Hydroxy-3-oxopropanoate + Pyruvate | cytosol | 4.1.2.20 | SEEE1616_RS35745 | -
2-dehydro-3-deoxyglucarate aldolase (EC 4.1.2.20) | 2-Hydroxy-3-oxopropanoate + Pyruvate <-> 2-Dehydro-3-deoxy-D-glucarate | cytosol | 4.1.2.20 | SEEE1616_RS35745 | -
glucarate dehydratase | D-glucarate(2-) -> 5-Dehydro-4-deoxy-D-glucarate + H2O | cytosol | 4.2.1.40 | WP_071527107.1 or WP_000107113.1 or SEEE1616_RS37150 | -
D-glucarate hydro-lyase | D-glucarate(2-) -> 2-Dehydro-3-deoxy-D-glucarate + H2O | cytosol | 4.2.1.40 | WP_000107113.1 or SEEE1616_RS37150 or WP_071527107.1 | -
L-Gulono-1,4-lactone lactonohydrolase | L-gulono-1,4-lactone + H2O <-> L-gulonate + H+ | cytosol | - | WP_000560527.1 | -

Genes: WP_000048160.1, SEEE1616_RS43325, SEEE1616_RS35745, SEEE1616_RS45505, WP_000565913.1, SEEE1616_RS35740, WP_000739136.1, SEEE1616_RS34555, SEEE1616_RS43230, WP_000822143.1, WP_071527107.1, WP_000107113.1, SEEE1616_RS37150, WP_000560527.1

Subsystem: Ascorbate and aldarate metabolism